SRR9205694.asm1 (Gibbons-Lab/2021_microbiome_course_data), a genome-scale metabolic model of an organism or community that the file does not name: subsystems with one or two reactions
The model file names no subsystems; reactions are grouped by the subsystem or pathway that their identifiers have in BiGG, VMH, KEGG or MetaCyc, so a group may be only a fragment of its pathway.

Alternate Carbon
- H+ + L-Lactaldehyde + Nicotinamide adenine dinucleotide phosphate - reduced <-> 1,3-Propanediol + Nicotinamide adenine dinucleotide phosphate in the cytosol. 1,3-propanediol dehydrogenase, encoded by k141_54_16.
- D-Mannose <-> D-Glucose in the cytosol. Manose epimerase, no gene assigned.

Pantothenate and CoA biosynthesis
- 2-Dehydropantoate <-> 3-Methyl-2-oxobutanoate + Formaldehyde in the cytosol. 2-dehydropantoate formaldehyde-lyase (3-methyl-2-oxobutanoate-forming) (EC 2.1.2.11, 4.1.2.12), encoded by k141_49_16.
- Beta-Alanine + ATP + (R)-Pantoate -> AMP + H+ + (R)-Pantothenate + Diphosphate in the cytosol. Pantoate---beta-alanine ligase (EC 6.3.2.1), encoded by k141_54_57.

Urea cycle and metabolism of amino groups
- 4-Aminobutanal + H2O + Nicotinamide adenine dinucleotide phosphate <-> 4-Aminobutanoate + 2 H+ + Nicotinamide adenine dinucleotide phosphate - reduced in the cytosol. 4-Aminobutyraldehyde:NAD+ oxidoreductase (EC 1.2.1.3), no gene assigned.

Transport of unknown mechanism
- 4-Aminobenzoate [cytosol] <-> 4-Aminobenzoate [extracellular space]. 4 Aminobenzoate mitochondrial transport via diffusion, no gene assigned.
- Isobutanol [cytosol] -> Isobutanol [extracellular space]. IBTOLt, no gene assigned.

PHB byosynthesis
- Acetoacetyl-CoA + H+ + Nicotinamide adenine dinucleotide phosphate - reduced <-> (R)-3-Hydroxybutyryl-CoA + Nicotinamide adenine dinucleotide phosphate in the cytosol. Acetoacetyl CoA reductase (EC 1.1.1.36), encoded by k141_39_57.

Aminosugars metabolism
- N-Acetyl-D-glucosamine 6-phosphate <-> N-Acetyl-D-glucosamine 1-phosphate in the cytosol. Phosphoacetylglucosamine mutase (EC 5.4.2.3), no gene assigned.

Alternate Carbon, Butanediol Metabolism
- R Acetoin + Coenzyme A + Nicotinamide adenine dinucleotide -> Acetaldehyde + Acetyl-CoA + H+ + Nicotinamide adenine dinucleotide - reduced in the cytosol. Acetoin dehydrogenase, encoded by k141_44_172.

Amino acid metabolism: Cysteine and Methionine metabolism
- O Acetyl L homoserine + Hydrogen sulfide -> Acetate + L-Homocysteine + H+ in the cytosol. O-aceytlhomoserine thiol lyase, encoded by k141_44_126.

IMP Biosynthesis
- 5-amino-1-(5-phospho-D-ribosyl)imidazole + CO2 <-> 5-amino-1-(5-phospho-D-ribosyl)imidazole-4-carboxylate + H+ in the cytosol. Phosphoribosylaminoimidazole carboxylase (EC 4.1.1.21), encoded by k141_7_21 or k141_7_22 or (k141_7_21 and k141_7_22).

Glycerolipid metabolism
- D-Glyceraldehyde + H+ + Nicotinamide adenine dinucleotide phosphate - reduced <-> Glycerol + Nicotinamide adenine dinucleotide phosphate in the cytosol. Alcohol dehydrogenase  glycerol  NADP (EC 1.1.1.2, 1.1.1.21, 1.1.1.372, 1.1.1.72), encoded by k141_19_136 or k141_33_95 or k141_64_27.

Ubiquinone Biosynthesis
- 2-Demethylmenaquinone 8 + S-Adenosyl-L-methionine + H+ -> S-Adenosyl-L-homocysteine + Menaquinol 8 in the cytosol. S-adenosylmethione:2-demthylmenaquinone methyltransferase (menaquinone 8), encoded by k141_26_167.

beta-Alanine metabolism
- L-Carnosine + H2O -> Beta-Alanine + L-Histidine in the cytosol. Nalpha-(beta-alanyl)-L-histidine hydrolase IR, encoded by k141_44_20 or k141_49_44 or k141_60_20.
- Beta-Alanine + Pyruvate <-> L-Alanine + Malonate semialdehyde in the cytosol. B alanine pyruvate aminotransferase (EC 2.6.1.18), no gene assigned.

Cofactor and Prosthetic Group Biosynthesis, Pantothenate and CoA Biosynthesis
- ATP + H+ + Pantetheine 4'-phosphate -> Dephospho-CoA + Diphosphate in the cytosol. ATP:pantetheine-4'-phosphate adenylyltransferase (EC 2.7.7.3), encoded by k141_35_40.

Sulfur metabolism
- Adenosine 5'-phosphosulfate + Reduced thioredoxin -> AMP + 2 H+ + Sulfite + Oxidized thioredoxin in the cytosol. Adenosine 5'-phosphosulfate reductase; (EC 1.8.4.10), encoded by k141_44_36.
- Methanethiol + 3 H2O + 3 Nicotinamide adenine dinucleotide phosphate <-> 4 H+ + Methanesulfonate + 3 Nicotinamide adenine dinucleotide phosphate - reduced in the cytosol. Metanesulfonate reductase  NADPH2 (EC 1.8.2.2), no gene assigned.

Urea cycle/amino group metabolism
- L-Arginine + H2O -> Ornithine + Urea in the cytosol. Arginase (EC 3.5.3.1), encoded by k141_19_42.

Nicotinate and nicotinamide metabolism
- L-Aspartate + Nicotinamide adenine dinucleotide -> 2 H+ + Iminoaspartate + Nicotinamide adenine dinucleotide - reduced in the cytosol. L-aspartate oxidase (EC 1.4.1.21), encoded by k141_35_239.
- L-Aspartate + Nicotinamide adenine dinucleotide phosphate -> 2 H+ + Iminoaspartate + Nicotinamide adenine dinucleotide phosphate - reduced in the cytosol. L-aspartate oxidase (EC 1.4.1.21), encoded by k141_35_239.

Cell Envelope Biosynthesis, Cellulose Metabolism
- Cellobiose + H2O -> 2 D-Glucose in the periplasm. Beta glucosidase  periplasmic, encoded by k141_35_360.

ROS Detoxification
- 2 Hydrogen peroxide -> 2 H2O + O2 in the cytosol. Catalase (EC 1.11.1.21, 1.11.1.6), encoded by k141_26_178 or k141_49_54.
- 2 H+ + 2 Superoxide anion -> Hydrogen peroxide + O2 in the cytosol. Superoxide dismutase (EC 1.15.1.1), encoded by k141_35_178.

Other Amino Acid Metabolism
- Choline + Nicotinamide adenine dinucleotide -> Betaine aldehyde + H+ + Nicotinamide adenine dinucleotide - reduced in the cytosol. Choline dehydrogenase (EC 1.1.1.1), encoded by k141_19_136 or k141_64_27.

Other function
- Choline + Flavin adenine dinucleotide oxidized -> Betaine aldehyde + Flavin adenine dinucleotide reduced in the cytosol. Choline dehydrogenase  FAD dependent (EC 1.1.99.1), encoded by k141_64_27.

Membrane bioenergetics
- 2 H+ [cytosol] + Menaquinol 7 [cytosol] + 0.5 O2 [cytosol] -> H2O [cytosol] + 2 H+ [extracellular space] + Menaquinone 7 [cytosol]. Menaquinol oxidase  71 protons, encoded by k141_19_78 or (k141_19_77 and k141_19_78).

Energy Metabolism
- Flavin adenine dinucleotide reduced + Menaquinone 8 -> Flavin adenine dinucleotide oxidized + Menaquinol 8 in the cytosol. Menaquinone:FAD oxidoreductase, encoded by k141_50_155 or (k141_50_155 and k141_50_156).
- Hydrogen [cytosol] + 2 H+ [cytosol] + Menaquinone 8 [cytosol] -> 2 H+ [extracellular space] + Menaquinol 8 [cytosol]. Hydrogenase (menaquinone8: 2 protons), encoded by k141_4_55.

Cholesterol metabolism
- Farnesyl diphosphate + Isopentenyl diphosphate -> Geranylgeranyl diphosphate + Diphosphate in the cytosol. Farnesyltranstransferase (EC 2.5.1.29), encoded by k141_26_60 or k141_35_498 or k141_51_15.

Glucan Metabolism
- Beta-1,3/1,4-glucan (Barley, n=4, Glc beta1->3,4 Glc) + 3 H2O -> 4 D-Glucose in the cytosol. Glucan hydrolysis by beta-1,4- and beta-1,3 glucosidase, encoded by k141_35_360 or k141_3_69.
- Beta-1,3/1,4-glucan (Barley, n=6, Glc beta1->3,4 Glc) + 5 H2O -> 6 D-Glucose in the cytosol. Glucan hydrolysis by beta-1,4- and beta-1,3 glucosidase, encoded by k141_35_360 or k141_3_69.

Putative Transporters
- 4-Aminobutanoate [cytosol] + L-Glutamate [extracellular space] <-> 4-Aminobutanoate [extracellular space] + L-Glutamate [cytosol]. 4-aminobutyrate/glutamate antiport, encoded by k141_35_127.

Glyoxylate Metabolism
- Glyoxylate + H+ + Nicotinamide adenine dinucleotide - reduced -> Glycolate + Nicotinamide adenine dinucleotide in the cytosol. Glycolate dehydrogenase (NAD) (EC 1.1.1.26, 1.1.1.29, 1.1.1.79), encoded by k141_50_55.

Photorespiration/Glyoxylate Degredation
- Glyoxylate + H+ + Nicotinamide adenine dinucleotide - reduced + Ammonium -> Glycine + H2O + Nicotinamide adenine dinucleotide in the cytosol. Gylcine dehydrogenase (deamidating), encoded by k141_60_24.

Glutathione metabolism
- 2 Reduced glutathione + Hydrogen peroxide -> Oxidized glutathione + 2 H2O in the cytosol. Glutathione peridoxase (EC 1.11.1.9), encoded by k141_35_494 or k141_44_153.

Teichoic acid biosynthesis
- All trans Hexaprenyl diphosphate + Isopentenyl diphosphate -> All-trans-Heptaprenyl diphosphate + Diphosphate in the cytosol. Trans-hexaprenyltranstransferase (EC 2.5.1.-), encoded by k141_26_60.

Sulfite metabolism
- Mercaptopyruvate + Sulfite -> Pyruvate + Thiosulfate in the cytosol. 3-Mercaptopyruvate:Cyanide Sulfurtransferase, no gene assigned.

Citrate cycle (TCA cycle)
- Isocitrate + Nicotinamide adenine dinucleotide <-> 2-Oxoglutarate + CO2 + Nicotinamide adenine dinucleotide - reduced in the cytosol. Isocitrate dehydrogenase (NAD) (EC 1.1.1.286, 1.1.1.41), encoded by k141_34_29.

Fatty acid elongation
- Acetyl-CoA + 20 H+ + 7 Malonyl CoA + 14 Nicotinamide adenine dinucleotide phosphate - reduced -> 7 CO2 + 8 Coenzyme A + 6 H2O + Hexadecanoate (n-C16:0) + 14 Nicotinamide adenine dinucleotide phosphate in the cytosol. B-ketoacyl synthetase (palmitate, n-C16:0) (EC 2.3.1.41, 2.3.1.85), encoded by (k141_25_8 and k141_35_116) or (k141_25_8 and k141_39_57 and k141_54_128) or (k141_25_8 and k141_26_165 and k141_35_116 and k141_39_57 and k141_54_128).

Laminarine Metabolism
- H2O + Laminaribiose -> 2 D-Glucose in the cytosol. Laminaribiase, encoded by k141_35_360 or k141_3_69.

Lysine metabolism
- L-Lysine <-> D-Lysine in the cytosol. Lysine racemase (EC 5.1.1.5, 5.1.1.9), encoded by k141_3_41.

Mannan Metabolism
- H2O + Mannotriose (beta-1,4) -> D-Mannose + Mannobiose (beta-1,4) in the cytosol. Mannase, encoded by k141_62_17.
- H2O + Mannobiose (beta-1,4) -> 2 D-Mannose in the cytosol. Mannase, encoded by k141_62_17.

Cofactor and Prosthetic Group Biosynthesis, Terpenoid backbone biosynthesis
- 2-C-methyl-D-erythritol 4-phosphate + CTP + H+ -> 4-(cytidine 5'-diphospho)-2-C-methyl-D-erythritol + Diphosphate in the cytosol. 2-C-methyl-D-erythritol 4-phosphate cytidylyltransferase, encoded by k141_54_64.

Inositol phosphate metabolism
- D-Glucose 6-phosphate -> 1D-myo-Inositol 1-phosphate in the cytosol. Myo Inositol 1 phosphate synthase (EC 5.5.1.4), no gene assigned.

Cofactor biosynthesis: Folate biosynthesis
- 2 H+ + 5,10-Methylenetetrahydrofolate + Nicotinamide adenine dinucleotide phosphate - reduced -> 5-Methyltetrahydrofolate + Nicotinamide adenine dinucleotide phosphate in the cytosol. 5, 10 methylenetetrahydrofolate reductase NADPH (EC 1.5.1.20), encoded by k141_24_48 or k141_24_49.

Other
- H+ + Ammonia <-> Ammonium in the cytosol. Ammomnium proton dissociation, spontaneous (no gene).

NO3 transport
- Nitrate [extracellular space] <-> Nitrate [cytosol]. Nitrate transport, extracellular, no gene assigned.

Biomass and maintenance functions
- ATP + H2O -> ADP + H+ + Phosphate in the cytosol. Nucleoside-triphosphatase (ATP) (EC 3.6.1.15, 3.6.1.3, 3.6.1.5, 3.6.1.8, 3.6.3.1, 3.6.3.10, 3.6.3.11, 3.6.3.12, 3.6.3.14, 3.6.3.15, 3.6.3.16, 3.6.3.17, 3.6.3.18, 3.6.3.19, 3.6.3.2, 3.6.3.20, 3.6.3.21, 3.6.3.22, 3.6.3.23, 3.6.3.24, 3.6.3.25, 3.6.3.26, 3.6.3.27, 3.6.3.28, 3.6.3.29, 3.6.3.3, 3.6.3.30, 3.6.3.31, 3.6.3.32, 3.6.3.33, 3.6.3.34, 3.6.3.35, 3.6.3.36, 3.6.3.37, 3.6.3.38, 3.6.3.39, 3.6.3.4, 3.6.3.40, 3.6.3.41, 3.6.3.42, 3.6.3.43, 3.6.3.44, 3.6.3.46, 3.6.3.47, 3.6.3.48, 3.6.3.49, 3.6.3.5, 3.6.3.50, 3.6.3.51, 3.6.3.52, 3.6.3.53, 3.6.3.54, 3.6.3.6, 3.6.3.7, 3.6.3.8, 3.6.3.9, 3.6.4.1, 3.6.4.10, 3.6.4.11, 3.6.4.12, 3.6.4.13, 3.6.4.2, 3.6.4.3, 3.6.4.4, 3.6.4.5, 3.6.4.6, 3.6.4.7, 3.6.4.8, 3.6.4.9), encoded by k141_35_471 or k141_50_209.
- ATP + H2O -> ADP + H+ + Phosphate in the cytosol. ATP maintenance requirement (EC 3.6.1.15, 3.6.1.3, 3.6.1.5), no gene assigned.

Nitrite metabolism
- Nitrate + Reduced thioredoxin -> H2O + Nitrite + Oxidized thioredoxin in the cytosol. NTRARz, encoded by k141_35_494.

Ubiquinone and other terpenoid-quinone biosynthesis
- All-trans-Heptaprenyl diphosphate + Isopentenyl diphosphate -> All-trans-Octaprenyl diphosphate + Diphosphate in the cytosol. R05611, no gene assigned.

Vitamin B6 metabolism
- 2-Oxoglutarate + Pyridoxamine 5'-phosphate -> D-Glutamate + Pyridoxal 5'-phosphate in the cytosol. P52O, no gene assigned.

Gluconeogenesis
- H+ + Lipoamide + Pyruvate -> S-Acetyldihydrolipoamide + CO2 in the cytosol. Pyruvate dehydrogenase (lipoamide) (EC 1.2.4.1), encoded by k141_44_172.
- S-Acetyldihydrolipoamide + Coenzyme A <-> Acetyl-CoA + Dihydrolipoamide in the cytosol. Pyruvate dehydrogenase (dihydrolipoamide) reversible (EC 2.3.1.12, 2.3.1.168), no gene assigned.

Aromatic Compounds Degradation, Phenylacetyl CoA Catabolom
- H2O + Phenethylamine + Pyrroloquinoline-quinone -> Ammonium + Phenylacetaldehyde + Reduced pyrroloquinoline-quinone in the periplasm. Phenethylamine pqq  oxidoreductase  deaminating, no gene assigned.

Vitamins and Cofactor Biosynthesis
- D-4'-Phosphopantothenate + CTP + L-Cysteine -> N-((R)-4-Phosphopantothenoyl)-L-cysteine + CDP + H+ + Phosphate in the cytosol. Phosphopantothenate-cysteine ligase (EC 6.3.2.5), encoded by k141_35_221.

CoA Biosynthesis
- D-4'-Phosphopantothenate + ATP + L-Cysteine -> N-((R)-4-Phosphopantothenoyl)-L-cysteine + AMP + H+ + Diphosphate in the cytosol. 4'-Phosphopantothenate:L-cysteine ligase (EC 6.3.2.5), encoded by k141_35_221.

Translation
- Alpha-D-Ribose 5-phosphate + Uracil -> H2O + Pseudouridine 5 phosphate in the cytosol. Pseudouridylate synthase, encoded by k141_53_16.

PEP-dependent transporter
- Phosphoenolpyruvate [cytosol] + D-Sorbitol [extracellular space] -> Pyruvate [cytosol] + D-Sorbitol 6-phosphate [cytosol]. D-sorbitol transport via PEP:Pyr PTS, encoded by k141_39_62.

Glycogen and sucrose metabolism
- D-Fructose 6-phosphate + UDPglucose -> H+ + Sucrose 6-phosphate + UDP in the cytosol. Sucrose phosphate synthase (EC 2.4.1.14), encoded by k141_35_466.

Thiamine metabolism
- ATP + Thiamin -> AMP + H+ + Thiamine diphosphate in the cytosol. Thiamine diphosphokinase (EC 2.7.6.2), no gene assigned.

Tryptophan metabolism
- 2-Oxoglutarate + L-Tryptophan <-> L-Glutamate + Indolepyruvate in the cytosol. Tryptophan transaminase (EC 2.6.1.27), encoded by k141_19_66 or k141_50_30.

Aminosugar metabolism
- H2O + UDP-N-acetyl-D-glucosamine <-> N-Acetyl-D-mannosamine + H+ + UDP in the cytosol. UDP-N-acetyl-D-glucosamine 2-epimerase (Hydrolysis) (EC 3.2.1.183, 5.1.3.14, 5.1.3.7), encoded by k141_26_98 or k141_53_51.
- UDP-N-acetyl-D-glucosamine <-> UDP-N-acetyl-D-galactosamine in the cytosol. UDP-N-acetylglucosamine 4-epimerase (EC 5.1.3.2, 5.1.3.7), encoded by k141_33_68 or k141_53_51.

Peptidoglycan Metabolism
- Undecaprenyl-diphospho-N-acetylmuramoyl-L-alanyl-gamma-D-glutamyl-L-lysyl-D-alanyl-D-alanine + UDP-N-acetyl-D-glucosamine -> H+ + Undecaprenyl-diphospho-N-acetylmuramoyl-(N-acetylglucosamine)-L-alanyl-gamma-D-glutamyl-L-lysyl-D-alanyl-D-alanine + UDP in the cytosol. UDP-N-acetylglucosamine-N-acetylmuramyl-(pentapeptide)pyrophosphoryl-undecaprenol N-acetylglucosamine transferase (EC 2.4.1.227), encoded by k141_26_41.